Path2Models BMID000000142097: Reactions with no subsystem
Organism: Sulfolobus acidocaldarius N8
14 reactions and 32 genes.

1. succinate:acceptor oxidoreductase (MNXR56677_i), EC 1.3.99.1
   AH2 + fumarate(2-) ⇌ succinate(2-) + an oxidized electron acceptor  (intracellular)
   Genes: SACN8_RS11605 [SacN8_04755] or SACN8_RS11610 [SacN8_04760] or SACN8_RS04690 [SacN8_04765]

2. O3-acetyl-L-serine:thiosulfate 2-amino-2-carboxyethyltransferase (reducing, L-cysteine-forming) (MNXR15807_i), EC 2.5.1.47, 2.5.1.49, 4.2.99.8
   H(+) + thioredoxin + trioxidosulfanidosulfate(1-) + O-acetyl-L-serine zwitterion ⇌ thioredoxin disulfide + acetate + L-cysteine zwitterion + HSO(3)(-)  (intracellular)
   Genes: SACN8_RS07045 [SacN8_07155]

3. citrate oxaloacetate-lyase (forming acetate from the pro-S carboxymethyl group of citrate) (MNXR1171_i), EC 4.1.3.6
   citrate ⇌ acetate + oxaloacetate  (intracellular)
   Genes: SACN8_RS01525 [SacN8_01530] or gltA [SacN8_01180]

4. 2-Acetolactate pyruvate-lyase (carboxylating) (MNXR56370_i), EC 2.2.1.6
   pyruvate + 2-Hydroxyethyl-ThPP ⇌ H(+) + 2-acetyllactate + Thiamine diphosphate  (intracellular)
   Genes: SACN8_RS05420 [SacN8_05530] or SACN8_RS07440 [SacN8_07570] or SACN8_RS10820 [SacN8_11120]

5. Coenzyme B:coenzyme M:methanophenazine oxidoreductase (MNXR36583_i), EC 1.8.98.1
   coenzyme M + Coenzyme B ⇌ CoM-S-S-CoB(4-)  (intracellular)
   Genes: SACN8_RS01590 [SacN8_01595] or SACN8_RS01610 [SacN8_01615] or SACN8_RS01595 [SacN8_01600] or SACN8_RS01635 [SacN8_01640] or SACN8_RS01605 [SacN8_01610]

6. citrate hydroxymutase (MNXR30608_i), EC 4.2.1.3
   isocitrate(3-) ⇌ citrate  (intracellular)
   Genes: acnA [SacN8_05920]

7. pyruvate:NAD+ 2-oxidoreductase (CoA-acetylating) (MNXR4132_i), EC 1.2.1.-, 1.2.1.51, 1.2.4.1, 1.8.1.4, 2.3.1.12
   CoA + pyruvate + NAD(+) ⇌ NADH(2-) + CO(2) + acetyl-CoA(4-)  (intracellular)
   Genes: SACN8_RS00645 [SacN8_00645] or SACN8_RS01655 [SacN8_01660] or SACN8_RS05190 [SacN8_05290] or SACN8_RS10665 [SacN8_10965] or SACN8_RS10670 [SacN8_10970] or SACN8_RS10675 [SacN8_10975] or porB [SacN8_10980]

8. Tetrahydrosarcinapterin + Acetyl-CoA <=> 5-Methyl-H4SPT + CoA + CO (R10219_i), EC 1.2.99.2, 2.1.1.245, 2.3.1.-
   5,6,7,8-tetrahydrosarcinapterin + acetyl-CoA(4-) ⇌ 5-methyltetrahydrosarcinapterin(4-) + CoA + carbon monoxide(1+)  (intracellular)
   Genes: cutB [SacN8_04440] or cutC [SacN8_04445] or cutB [SacN8_11060] or cutC [SacN8_11065]

9. 2-Oxoglutarate dehydrogenase complex (MNXR595_i), EC 1.2.1.52, 1.2.4.2, 1.8.1.4, 2.3.1.61
   CoA + 2-oxoglutarate + NAD(+) ⇌ NADH(2-) + CO(2) + succinyl-CoA(5-)  (intracellular)
   Genes: SACN8_RS00645 [SacN8_00645] or SACN8_RS01005 [SacN8_01000] or SACN8_RS01010 [SacN8_01005] or SACN8_RS01655 [SacN8_01660] or SACN8_RS10945 [SacN8_11255] or SACN8_RS10950 [SacN8_11260]

10. 2-oxoglutarate:[dihydrolipoyllysine-residue succinyltransferase]-lipoyllysine 2-oxidoreductase (decarboxylating, acceptor-succinylating) (MNXR48458_i), EC 1.2.4.2
   2 H(+) + 2-oxoglutarate + Enzyme N6-(lipoyl)lysine ⇌ CO(2) + [Dihydrolipoyllysine-residue succinyltransferase] S-succinyldihydrolipoyllysine  (intracellular)
   Genes: SACN8_RS00645 [SacN8_00645] or SACN8_RS01005 [SacN8_01000] or SACN8_RS01010 [SacN8_01005] or SACN8_RS01655 [SacN8_01660] or SACN8_RS10945 [SacN8_11255] or SACN8_RS10950 [SacN8_11260]

11. R09094 (MNXR55423_i)
   H(+) + formate ⇌ CO(2) + H2  (intracellular)
   Genes: fdhF [SacN8_01570]

12. RXN-13158.c (MNXR5662_i), EC 1.1.1.85
   NAD(+) + (2R,3S)-3-isopropylmalate(2-) ⇌ NADH(2-) + CO(2) + 4-methyl-2-oxopentanoate  (intracellular)
   Genes: SACN8_RS02850 [SacN8_02915]

13. 3-isopropylmalate dehydratase (MNXR6217_i), EC 4.2.1.33
   (2S)-2-isopropylmalate(2-) ⇌ (2R,3S)-3-isopropylmalate(2-)  (intracellular)
   Genes: SACN8_RS01235 [SacN8_01235] or SACN8_RS01230 [SacN8_01230]

14. BIOMASS_REACTION
   glycine + L-tyrosine zwitterion + L-aspartate(1-) + L-lysinium(1+) + L-threonine zwitterion + L-isoleucine zwitterion + L-leucine zwitterion + L-valine zwitterion + L-argininium(1+) + L-asparagine zwitterion + glutamate(1-) + L-glutamine zwitterion + L-proline + L-histidine zwitterion + L-alanine zwitterion + L-serine + L-cysteine zwitterion + L-methionine zwitterion + L-phenylalanine + L-tryptophan zwitterion + AMP + GMP(3-) + CMP + UMP(2-) + dAMP + dGMP(2-) + dCMP(2-) + dTMP + glycogen + ATP → ADP + phosphate + biomass  (biomass)

Genes: SACN8_RS11605, SACN8_RS11610, SACN8_RS04690, SACN8_RS01525, gltA, SACN8_RS07045, SACN8_RS05420, SACN8_RS07440, SACN8_RS10820, SACN8_RS01590, SACN8_RS01610, SACN8_RS01595, SACN8_RS01635, SACN8_RS01605, cutB, cutC, acnA, SACN8_RS00645, SACN8_RS01655, SACN8_RS05190, SACN8_RS10665, SACN8_RS10670, SACN8_RS10675, porB, SACN8_RS01005, SACN8_RS01010, SACN8_RS10945, SACN8_RS10950, fdhF, SACN8_RS02850, SACN8_RS01235, SACN8_RS01230